One subsystem of Published model iCA1273, a genome-scale metabolic model of an organism that the file does not name: 2 reactions and 5 genes.
The model file names no subsystems; reactions are grouped by the subsystem or pathway that their identifiers have in BiGG, VMH, KEGG or MetaCyc, so a group may be only a fragment of its pathway.

reaction | equation | compartment | EC | gene rule | PMID
1 2 Dihydroxy 1 2 dihydrophenylacetyl CoA Hydratase/Isomerase/Ketothiolase complex | 1 2 Dihydroxy 1 2 dihydrophenylacetyl CoA + CoA + 2 H2O => 3S 3 Hydroxyadipyl CoA + Acetyl CoA + H2 + H+ | cytosol | - | ECW_m1521 and ECW_m1528 and ECW_m1531 | -
3 hydroxyadipyl CoA dehydrogenase | 3S 3 Hydroxyadipyl CoA => H2 + 3 Oxoadipyl CoA | cytosol | - | ECW_m1527 and ECW_m1529 | -

Subsystem: Phenylacetyl-CoA pathway